One carbon pool by folate in Yarrowia lipolytica CLIB122
Subsystem of blankName (JBiaggi/GECKO), a genome-scale metabolic model of Yarrowia lipolytica CLIB122. It holds 29 reactions and 11 genes.

1. 5-formethyltetrahydrofolate cyclo-ligase
   ATP + 5-formyltetrahydrofolic acid + 0.655062 prot_Q6CAN2 -> ADP + 5,10-methenyl-THF + phosphate  (cytoplasm)
   Genes: YALI0D01309g

2. methenyltetrahydrofolate cyclohydrolase
   5,10-methenyl-THF + H2O + 5.84846 prot_F2Z650 -> H+_p+1 + 10-formyl-THF  (cytoplasm)
   Genes: YALI0E01056g

3. methenyltetrahydrofolate cyclohydrolase (reversible)
   H+_p+1 + 10-formyl-THF + 5.00624 prot_F2Z650 -> 5,10-methenyl-THF + H2O  (cytoplasm)
   Genes: YALI0E01056g

4. methenyltetrahydrofolate cyclohydrolase
   5,10-methenyl-THF + H2O + 3.29289 prot_Q6BZU8 -> H+_p+1 + 10-formyl-THF  (cytoplasm)
   Genes: YALI0F30745g

5. methenyltetrahydrofolate cyclohydrolase (reversible)
   H+_p+1 + 10-formyl-THF + 2.67028 prot_Q6BZU8 -> 5,10-methenyl-THF + H2O  (cytoplasm)
   Genes: YALI0F30745g

6. methylenetetrahydrofolate dehydrogenase (NADP) (reversible)
   5,10-methenyl-THF + NADPH + 5.84846 prot_F2Z650 -> 5,10-methylenetetrahydrofolate + NADP(+)  (cytoplasm)
   Genes: YALI0E01056g

7. methylenetetrahydrofolate dehydrogenase (NAD)
   NAD + 5,10-methylenetetrahydrofolate + 1.2139 prot_Q6CEX7 -> H+_p+1 + NADH + 5,10-methenyl-THF  (cytoplasm)
   Genes: YALI0B12078g

8. 5,10-methylenetetrahydrofolate reductase (NADPH)
   2 H+_p+1 + 5,10-methylenetetrahydrofolate + NADPH + 16.5949 prot_Q6CEM7 -> 5-methyltetrahydrofolate + NADP(+)  (cytoplasm)
   Genes: YALI0B14465g

9. methylenetetrahydrofolate dehydrogenase (NADP)
   5,10-methylenetetrahydrofolate + NADP(+) + 4.97785 prot_F2Z650 -> 5,10-methenyl-THF + NADPH  (cytoplasm)
   Genes: YALI0E01056g

10. methylenetetrahydrofolate dehydrogenase (NADP) (reversible)
   5,10-methenyl-THF + NADPH + 3.29289 prot_Q6BZU8 -> 5,10-methylenetetrahydrofolate + NADP(+)  (cytoplasm)
   Genes: YALI0F30745g

11. methylenetetrahydrofolate dehydrogenase (NADP)
   5,10-methylenetetrahydrofolate + NADP(+) + 2.54463 prot_Q6BZU8 -> 5,10-methenyl-THF + NADPH  (cytoplasm)
   Genes: YALI0F30745g

12. phosphoribosylglycinamide formyltransferase 1
   5,10-methenyl-THF + H2O + 5-phospho-ribosyl-glycineamide + 59.5642 prot_A0A1D8ND08 -> 2 H+_p+1 + 5'-phosphoribosyl-N-formylglycineamide + THF  (cytoplasm)
   Genes: YALI1D03865g

13. 5,10-methylenetetrahydrofolate reductase (NADPH)
   2 H+_p+1 + 5,10-methylenetetrahydrofolate + NADPH + 5.27524 prot_Q6CG63 -> 5-methyltetrahydrofolate + NADP(+)  (cytoplasm)
   Genes: YALI0B00572g

14. dihydrofolate:NADP+ oxidoreductase
   NADP(+) + dihydrofolic acid + 26.6162 prot_Q6CBD9 -> H+_p+1 + NADPH + THF  (cytoplasm)
   Genes: YALI0C19712g Closed in the default model.

15. formate-tetrahydrofolate ligase
   ATP + formate + THF + 4.57758 prot_F2Z650 -> ADP + phosphate + 10-formyl-THF  (cytoplasm)
   Genes: YALI0E01056g

16. formate-tetrahydrofolate ligase
   ATP + formate + THF + 4.96496 prot_Q6BZU8 -> ADP + phosphate + 10-formyl-THF  (cytoplasm)
   Genes: YALI0F30745g

17. tetrahydrofolate aminomethyltransferase
   H2O [mitochondrion] + 5,10-methenyl-THF [mitochondrion] + 30.0972 prot_Q6C340 [cytoplasm] -> H+_p+1 [mitochondrion] + 5-formyltetrahydrofolic acid [mitochondrion]
   Genes: YALI0F02849g

18. methenyltetrahydrifikate cyclohydrolase (reversible)
   H+_p+1 [mitochondrion] + 10-formyl-THF [mitochondrion] + 5.00624 prot_F2Z650 [cytoplasm] -> H2O [mitochondrion] + 5,10-methenyl-THF [mitochondrion]
   Genes: YALI0E01056g

19. methenyltetrahydrifikate cyclohydrolase
   H2O [mitochondrion] + 5,10-methenyl-THF [mitochondrion] + 5.84846 prot_F2Z650 [cytoplasm] -> H+_p+1 [mitochondrion] + 10-formyl-THF [mitochondrion]
   Genes: YALI0E01056g

20. methenyltetrahydrifikate cyclohydrolase (reversible)
   H+_p+1 [mitochondrion] + 10-formyl-THF [mitochondrion] + 2.67028 prot_Q6BZU8 [cytoplasm] -> H2O [mitochondrion] + 5,10-methenyl-THF [mitochondrion]
   Genes: YALI0F30745g

21. methenyltetrahydrifikate cyclohydrolase
   H2O [mitochondrion] + 5,10-methenyl-THF [mitochondrion] + 3.29289 prot_Q6BZU8 [cytoplasm] -> H+_p+1 [mitochondrion] + 10-formyl-THF [mitochondrion]
   Genes: YALI0F30745g

22. methionyl-tRNA formyltransferase
   10-formyl-THF [mitochondrion] + Met-tRNA(Met)_C20H30N6O11PSR(C5H8O6PR)n [mitochondrion] + 3.46144 prot_Q6C2L5 [cytoplasm] -> THF [mitochondrion] + H+_p+1 [mitochondrion] + fMet-tRNA(fMet) [mitochondrion]
   Genes: YALI0F06820g

23. formate-tetrahydrofolate ligase
   THF [mitochondrion] + ATP [mitochondrion] + formate [mitochondrion] + 4.57758 prot_F2Z650 [cytoplasm] -> ADP [mitochondrion] + 10-formyl-THF [mitochondrion] + phosphate [mitochondrion]
   Genes: YALI0E01056g

24. formate-tetrahydrofolate ligase
   THF [mitochondrion] + ATP [mitochondrion] + formate [mitochondrion] + 4.96496 prot_Q6BZU8 [cytoplasm] -> ADP [mitochondrion] + 10-formyl-THF [mitochondrion] + phosphate [mitochondrion]
   Genes: YALI0F30745g

25. methylenetetrahydrofolate dehydrogenase (NADP) (reversible)
   NADPH [mitochondrion] + 5,10-methenyl-THF [mitochondrion] + 5.84846 prot_F2Z650 [cytoplasm] -> 5,10-methylenetetrahydrofolate [mitochondrion] + NADP(+) [mitochondrion]
   Genes: YALI0E01056g

26. methylenetetrahydrofolate dehydrogenase (NADP)
   5,10-methylenetetrahydrofolate [mitochondrion] + NADP(+) [mitochondrion] + 4.97785 prot_F2Z650 [cytoplasm] -> NADPH [mitochondrion] + 5,10-methenyl-THF [mitochondrion]
   Genes: YALI0E01056g

27. methylenetetrahydrofolate dehydrogenase (NADP) (reversible)
   NADPH [mitochondrion] + 5,10-methenyl-THF [mitochondrion] + 3.29289 prot_Q6BZU8 [cytoplasm] -> 5,10-methylenetetrahydrofolate [mitochondrion] + NADP(+) [mitochondrion]
   Genes: YALI0F30745g

28. methylenetetrahydrofolate dehydrogenase (NADP)
   5,10-methylenetetrahydrofolate [mitochondrion] + NADP(+) [mitochondrion] + 2.54463 prot_Q6BZU8 [cytoplasm] -> NADPH [mitochondrion] + 5,10-methenyl-THF [mitochondrion]
   Genes: YALI0F30745g

29. dihydrofolate:NADP+ oxidoreductase
   NADP(+) [mitochondrion] + dihydrofolic acid [mitochondrion] + 2.04856 prot_Q6CC38 [cytoplasm] -> THF [mitochondrion] + NADPH [mitochondrion] + H+_p+1 [mitochondrion]
   Genes: YALI0C12771g Closed in the default model.